One subsystem of EMBL GEMs Lactobacillus brevis ATCC 367, a genome-scale metabolic model of Lactobacillus brevis ATCC 367: 4 reactions and 4 genes.
The model file names no subsystems; reactions are grouped by the subsystem or pathway that their identifiers have in BiGG, VMH, KEGG or MetaCyc, so a group may be only a fragment of its pathway.

1. Adenylate kinase (Inorganic triphosphate), EC 2.7.4.3
   AMP + Inorganic triphosphate <=> ADP + Diphosphate  (cytosol)
   Genes: WP_011668478.1

2. CMP deaminase, EC 3.5.4.12
   CMP + H+ + H2O => Ammonium + UMP  (cytosol)
   Genes: WP_011668067.1

3. CTP synthase  NH3, EC 6.3.4.2
   ATP + Ammonium + UTP => ADP + CTP + 2 H+ + Phosphate  (cytosol)
   Genes: WP_011667271.1

4. 5-Methylcytosine aminohydrolase, EC 3.5.4.1
   H+ + H2O + 5-Methylcytosine <=> Ammonium + Thymine  (cytosol)
   Genes: WP_011667369.1

Genes: WP_011668478.1, WP_011668067.1, WP_011667271.1, WP_011667369.1

Subsystem: Nucleotide Metabolism